# Alanine, aspartate and glutamate metabolism - Brucella abortus BDW
KEGG pathway babb00250
Organism: Brucella abortus BDW (Prokaryotes > Bacteria > Alphaproteobacteria > Brucella)
The steps and any description are KEGG's general ones. This genome's genes are matched to them by orthology.
Class: Metabolism > Amino acid metabolism

GABA (gamma-Aminobutyrate) shunt (module M00027, complete in this genome):
(1) L-Glutamate => 4-Aminobutanoate. L-Glutamate <=> 4-Aminobutanoate + CO2 (R00261, EC 4.1.1.15). Catalysed by glutamate decarboxylase: DK48_2979.
(2) 4-Aminobutanoate <=> Succinate semialdehyde. 4-Aminobutanoate + Pyruvate <=> Succinate semialdehyde + L-Alanine (R10178, EC 2.6.1.96). Catalysed by 4-aminobutyrate---pyruvate transaminase: DK48_1921.
(3) Succinate semialdehyde => Succinate. Succinate semialdehyde + NAD+ + H2O <=> Succinate + NADH + H+ (R00713, EC 1.2.1.16). Catalysed by succinate-semialdehyde dehydrogenase / glutarate-semialdehyde dehydrogenase: DK48_2820, DK48_3018, DK48_508. Alternatively: Succinate semialdehyde + NADP+ + H2O <=> Succinate + NADPH + H+ (R00714, EC 1.2.1.16, 1.2.1.79). Catalysed by succinate-semialdehyde dehydrogenase / glutarate-semialdehyde dehydrogenase: DK48_2820, DK48_3018, DK48_508.

Further reactions:
L-Glutamate <=> Ammonia + 2-Oxoglutarate. L-Glutamate + NAD+ + H2O <=> 2-Oxoglutarate + Ammonia + NADH + H+ (R00243, EC 1.4.1.2). Catalysed by glutamate dehydrogenase: DK48_352.
L-Glutamate <=> Ammonia + 2-Oxoglutarate. L-Glutamate + NADP+ + H2O <=> 2-Oxoglutarate + Ammonia + NADPH + H+ (R00248, EC 1.4.1.13, 1.4.1.4). Catalysed by glutamate dehydrogenase (NADP+): gdhA (DK48_1886); glutamate synthase (NADPH) large chain: DK48_2639; glutamate synthase (NADPH) small chain: gltD (DK48_2638).
L-Glutamine + 2-Oxoglutarate => L-Glutamate. 2 L-Glutamate + NADP+ <=> L-Glutamine + 2-Oxoglutarate + NADPH + H+ (R00114, EC 1.4.1.13). Catalysed by glutamate synthase (NADPH) large chain: DK48_2639; glutamate synthase (NADPH) small chain: gltD.
L-Glutamate => L-Glutamine. ATP + L-Glutamate + Ammonia <=> ADP + Orthophosphate + L-Glutamine (R00253, EC 6.3.1.2). Catalysed by glutamine synthetase: glnA (DK48_1109), DK48_2203, DK48_2234.
L-Glutamine => Ammonia + L-Glutamate. L-Glutamine + H2O <=> L-Glutamate + Ammonia (R00256, EC 3.5.1.2, 6.3.5.5). Catalysed by glutaminase: glsA (DK48_2981); carbamoyl-phosphate synthase large subunit: carB (DK48_651); carbamoyl-phosphate synthase small subunit: carA (DK48_655); phosphoribosylformylglycinamidine synthase subunit PurQ / glutaminase: purQ (DK48_1264).
L-Glutamine => Carbamoyl phosphate. 2 ATP + L-Glutamine + HCO3- + H2O <=> 2 ADP + Orthophosphate + L-Glutamate + Carbamoyl phosphate (R00575, EC 6.3.5.5). Catalysed by carbamoyl-phosphate synthase large subunit: carB; carbamoyl-phosphate synthase small subunit: carA.
L-Glutamine => D-Glucosamine 6-phosphate. L-Glutamine + D-Fructose 6-phosphate <=> L-Glutamate + D-Glucosamine 6-phosphate (R00768, EC 2.6.1.16). Catalysed by glutamine---fructose-6-phosphate transaminase (isomerizing): DK48_2377, glmS (DK48_3171).
L-Glutamine => 5-Phosphoribosylamine. 5-Phosphoribosylamine + Diphosphate + L-Glutamate <=> L-Glutamine + 5-Phospho-alpha-D-ribose 1-diphosphate + H2O (R01072, EC 2.4.2.14). Catalysed by amidophosphoribosyltransferase: purF (DK48_1645).
(S)-1-Pyrroline-5-carboxylate <=> L-Glutamate. (S)-1-Pyrroline-5-carboxylate + NAD+ + 2 H2O <=> L-Glutamate + NADH + H+ (R00707, EC 1.2.1.88). Catalysed by RHH-type transcriptional regulator, proline utilization regulon repressor / proline dehydrogenase / delta 1-pyrroline-5-carboxylate dehydrogenase: DK48_2194.
(S)-1-Pyrroline-5-carboxylate <=> L-Glutamate. (S)-1-Pyrroline-5-carboxylate + NADP+ + 2 H2O <=> L-Glutamate + NADPH + H+ (R00708, EC 1.2.1.88). Catalysed by RHH-type transcriptional regulator, proline utilization regulon repressor / proline dehydrogenase / delta 1-pyrroline-5-carboxylate dehydrogenase: DK48_2194.
L-Aspartate <=> Oxaloacetate. L-Aspartate + 2-Oxoglutarate <=> Oxaloacetate + L-Glutamate (R00355, EC 2.6.1.1). Catalysed by aspartate aminotransferase: DK48_646.
L-Asparagine => L-Aspartate. L-Asparagine + H2O <=> L-Aspartate + Ammonia (R00485, EC 3.5.1.1). Catalysed by L-asparaginase: DK48_220, DK48_222.
L-Aspartate => Fumarate. L-Aspartate <=> Fumarate + Ammonia (R00490, EC 4.3.1.1). Catalysed by aspartate ammonia-lyase: DK48_224.
L-Aspartate => N6-(1,2-Dicarboxyethyl)-AMP. GTP + IMP + L-Aspartate <=> GDP + Orthophosphate + N6-(1,2-Dicarboxyethyl)-AMP (R01135, EC 6.3.4.4). Catalysed by adenylosuccinate synthase: purA (DK48_470).
N6-(1,2-Dicarboxyethyl)-AMP => Fumarate. N6-(1,2-Dicarboxyethyl)-AMP <=> Fumarate + AMP (R01083, EC 4.3.2.2). Catalysed by adenylosuccinate lyase: purB (DK48_1257).
L-Aspartate => N-Carbamoyl-L-aspartate. Carbamoyl phosphate + L-Aspartate <=> Orthophosphate + N-Carbamoyl-L-aspartate (R01397, EC 2.1.3.2). Catalysed by aspartate carbamoyltransferase catalytic subunit: pyrB (DK48_3188).
L-Aspartate => N-(L-Arginino)succinate. ATP + L-Citrulline + L-Aspartate <=> AMP + Diphosphate + N-(L-Arginino)succinate (R01954, EC 6.3.4.5). Catalysed by argininosuccinate synthase: argG (DK48_2034).
N-(L-Arginino)succinate => Fumarate. N-(L-Arginino)succinate <=> Fumarate + L-Arginine (R01086, EC 4.3.2.1). Catalysed by argininosuccinate lyase: argH (DK48_202).

Modules complete in this genome:
GABA (gamma-Aminobutyrate) shunt (M00027)
